Bacterial chemotaxis - Thermosipho sp. 1063
KEGG pathway thp02030
Organism: Thermosipho sp. 1063 (Prokaryotes > Bacteria > Thermotogota > Thermosipho)
The steps and any description are KEGG's general ones. This genome's genes are matched to them by orthology.
Class: Cellular Processes > Cell motility

Interactions and regulation (reference wiring, genes placed by orthology)
BG95_05390 [cheA]/BG95_06550 [cheA] activates BG95_04395 [cheY]/BG95_05400 [cheY] and BG95_00295 [cheB]/BG95_06545 [cheB] by phosphorylation.
BG95_00295 [cheB]/BG95_06545 [cheB] activates and inhibits BG95_00305 [mcp] group (BG95_00305 [mcp], BG95_00505 [mcp], BG95_02720 [mcp], BG95_03395 [mcp], BG95_04685 [mcp], BG95_04755 [mcp], BG95_04780 [mcp], BG95_08395 [mcp]) by demethylation.
BG95_00305 [mcp] group activates the complex of BG95_02495 [cheW]/BG95_05395 [cheW] + BG95_05390 [cheA]/BG95_06550 [cheA].
BG95_04395 [cheY]/BG95_05400 [cheY] acts indirectly on the complex of BG95_07260 [fliN] + BG95_07255 [fliM] + BG95_03145 [fliG].
BG95_04395 [cheY]/BG95_05400 [cheY] dissociates from BG95_07865 [cheC].
BG95_07865 [cheC] binds BG95_07870 [cheD].
BG95_07870 [cheD] activates BG95_00305 [mcp] group.
The complex of BG95_07260 [fliN] + BG95_07255 [fliM] + BG95_03145 [fliG] acts indirectly on the complex of BG95_07240 [motA] + BG95_07245 [motB].
BG95_05685 [cheR]/BG95_06560 [cheR] activates and inhibits BG95_00305 [mcp] group by methylation.
BG95_03180 [cheX] inhibits BG95_04395 [cheY]/BG95_05400 [cheY] by dephosphorylation.
BG95_07260 [fliN] inhibits BG95_04395 [cheY]/BG95_05400 [cheY] by dephosphorylation.
Maltose activates BG95_03420 [malE].
D-Ribose activates BG95_03500 [rbsB].

Genes
BG95_00305: chemotaxis protein [K03406]
BG95_00505: chemotaxis protein [K03406]
BG95_02720: chemotaxis protein [K03406]
BG95_03395: chemotaxis protein [K03406]
BG95_04685: chemotaxis protein [K03406]
BG95_04755: chemotaxis protein [K03406]
BG95_04780: hypothetical protein [K03406]
BG95_08395: chemotaxis protein [K03406]
BG95_03420: sugar ABC transporter substrate-binding protein [K10108]
BG95_03500: D-ribose transporter subunit RbsB [K10439]
BG95_05390: chemotaxis protein CheA [K03407; EC 2.7.13.3]
BG95_06550: chemotaxis protein CheA [K03407; EC 2.7.13.3]
BG95_02495: chemotaxis protein CheW [K03408]
BG95_05395: chemotaxis protein CheW [K03408]
BG95_04395: chemotaxis protein CheY [K03413]
BG95_05400: chemotaxis protein CheY [K03413]
BG95_07865: chemotaxis protein CheY [K03410]
BG95_03180: chemotaxis protein CheY [K03409]
BG95_00295: chemotaxis protein CheY [K03412; EC 3.1.1.61, 3.5.1.44]
BG95_06545: chemotaxis protein [K03412; EC 3.1.1.61, 3.5.1.44]
BG95_07870: chemotaxis protein CheD [K03411; EC 3.5.1.44]
BG95_05685: chemotaxis protein CheR [K00575; EC 2.1.1.80]
BG95_06560: chemotaxis protein CheR [K00575; EC 2.1.1.80]
BG95_03145: flagellar motor switch protein FliG [K02410]
BG95_07255: flagellar motor switch protein FliM [K02416]
BG95_07260: chemotaxis protein CheC [K02417]
BG95_07240: flagellar motor protein MotP [K02556]
BG95_07245: flagellar motor protein MotB [K02557]
